1273103.0 (lanl/friendlyNets): Exchange and demand reactions
Organism: Megasphaera sp. NM10
90 reactions.

Boundary reactions, extracellular space, both ways: L-methionine R-oxide; Pb; Glycine; H+; PPi; Putrescine; Salicin; L-Proline; Na+; Cd2+; Cbl; GLUM; D-Fructose; L-Glutamate; Cu2+; L-Leucine; D-Mannitol; chromate; (R)-3-Hydroxybutanoate; GLCN; NH3; Maltose; K+; Glycerol; Phosphate; L-Methionine; Zn2+; Sucrose; Dulcose; 2-keto-3-deoxygluconate; D-Serine; Spermidine; L-Serine; D-Methionine; L-Aspartate; N-Acetyl-D-glucosamine; Gly-Cys; Ursin; Sorbitol; D-Alanine; D-Mannose; Ornithine; L-Lysine; L-Tryptophan; Sulfate; Co2+; L-Methionine S-oxide; Hg2+; D-Glucose; TRHL; Mg; H2S2O3; L-Tyrosine; L-Isoleucine; BIOT; Vitamin B12; Choline; Uracil; L-Glutamine; L-Valine; L-Phenylalanine; Calomide; N-Acetylmuramate; Cl-; Oxalate; Formate; H2O; fe3; O2; CO2.
Boundary reactions, cytosol, leaves the system: Biomass; glycogen(n-1); S-Adenosyl-4-methylthio-2-oxobutanoate.
Boundary reactions, extracellular space, enters the system: NADP; Thiamin; Mn2+; Ciliatine; Deoxyadenosine; Folate; Riboflavin; AMP; Ca2+; Ala-His; 8-Amino-7-oxononanoate; Heme; Dephospho-CoA; Fe2+; S-Adenosyl-L-methionine; 1,2-Diacyl-sn-glycerol dioctadecanoyl.
Boundary reactions, extracellular space, leaves the system: 7-8-Diaminononanoate.